A KEGG organism pathway
Organism: Sphingomonas sp. MM-1 (Prokaryotes > Bacteria > Alphaproteobacteria > Sphingomonas)
Projected from a reference pathway through KEGG orthologs, so not all of it need apply to this organism.

## Reactions
  3-Hydroxy-3-(4-methylpent-3-en-1-yl)glutaryl-CoA => 7-Methyl-3-oxo-6-octenoyl-CoA. 3-Hydroxy-3-(4-methylpent-3-en-1-yl)glutaryl-CoA <=> 7-Methyl-3-oxo-6-octenoyl-CoA + Acetate (R08090, EC 4.1.3.4). Catalysed by hydroxymethylglutaryl-CoA lyase: G432_00395.
  7-Methyl-3-oxo-6-octenoyl-CoA => 5-Methylhex-4-enoyl-CoA. 7-Methyl-3-oxo-6-octenoyl-CoA + CoA <=> 5-Methylhex-4-enoyl-CoA + Acetyl-CoA (R08091, EC 2.3.1.16). Catalysed by acetyl-CoA acyltransferase: G432_01025.
  (2E)-5-Methylhexa-2,4-dienoyl-CoA => 3-Hydroxy-5-methylhex-4-enoyl-CoA. (2E)-5-Methylhexa-2,4-dienoyl-CoA + H2O <=> 3-Hydroxy-5-methylhex-4-enoyl-CoA (R08093, EC 4.2.1.17). Catalysed by enoyl-CoA hydratase: G432_12780.
  5-Methyl-3-oxo-4-hexenoyl-CoA => 3-Methylcrotonyl-CoA. 5-Methyl-3-oxo-4-hexenoyl-CoA + CoA <=> 3-Methylcrotonyl-CoA + Acetyl-CoA (R08095, EC 2.3.1.16). Catalysed by acetyl-CoA acyltransferase: G432_01025.
  cis-2-Methyl-5-isopropylhexa-2,5-dienoyl-CoA => 3-Hydroxy-2,6-dimethyl-5-methylene-heptanoyl-CoA. cis-2-Methyl-5-isopropylhexa-2,5-dienoyl-CoA + H2O <=> 3-Hydroxy-2,6-dimethyl-5-methylene-heptanoyl-CoA (R06411, EC 4.2.1.17). Catalysed by enoyl-CoA hydratase: G432_12780.
  trans-2-Methyl-5-isopropylhexa-2,5-dienoyl-CoA => 3-Hydroxy-2,6-dimethyl-5-methylene-heptanoyl-CoA. trans-2-Methyl-5-isopropylhexa-2,5-dienoyl-CoA + H2O <=> 3-Hydroxy-2,6-dimethyl-5-methylene-heptanoyl-CoA (R06412, EC 4.2.1.17). Catalysed by enoyl-CoA hydratase: G432_12780.

This pathway is Pinene, camphor and geraniol degradation - Sphingomonas sp. MM-1.
KEGG pathway sphm00907
Class: Metabolism > Metabolism of terpenoids and polyketides
